One subsystem of bin_155 (David-Lee86/min-com-choc), a genome-scale metabolic model of an organism or community that the file does not name: 3 reactions and 2 genes.

- urate + dioxygen + H2O => (S)-5-hydroxyisourate + hydrogen peroxide in the cytosol. Urate:oxygen oxidoreductase, encoded by (bin_155_contig321_3462_4370_+) or (bin_155_contig778_2464_2760_+).
- (S)-5-hydroxyisourate + H2O => (S)-2-oxo-4-hydroxy-4-carboxy-5-ureidoimidazoline + H+ in the cytosol. 5-Hydroxyisourate amidohydrolase, no gene assigned.
- H+ + (S)-2-oxo-4-hydroxy-4-carboxy-5-ureidoimidazoline => (S)-(+)-allantoin + CO2 in the cytosol. rxn04456, no gene assigned.

Subsystem: urate conversion to allantoin I